One subsystem of AAA044D11Balanced (celawson87/reverseEcology), a genome-scale metabolic model of an organism or community that the file does not name: 19 reactions and 4 genes.

reaction | equation | compartment | EC | gene rule | PMID
Dipeptide transport via ABC system (met-ala) | ATP [cytoplasm] + H2O [cytoplasm] + met-L-ala-L [extracellular] → ADP [cytoplasm] + H+ [cytoplasm] + met-L-ala-L [cytoplasm] + Phosphate [cytoplasm] | several | 3.A.1.5.- | kb|g.236171.CDS.521 or (kb|g.236171.CDS.524 or kb|g.236171.CDS.872) or kb|g.236171.CDS.520 | -
Dipeptide transport via ABC system (ala-leu) | ATP [cytoplasm] + H2O [cytoplasm] + Ala-Leu [extracellular] → ADP [cytoplasm] + H+ [cytoplasm] + Phosphate [cytoplasm] + Ala-Leu [cytoplasm] | several | 3.6.3.23, 3.A.1.5.- | kb|g.236171.CDS.521 or (kb|g.236171.CDS.524 or kb|g.236171.CDS.872) or kb|g.236171.CDS.520 | -
Gly-Cys ABC transporters | ATP [cytoplasm] + H2O [cytoplasm] + Gly-Cys [extracellular] → ADP [cytoplasm] + H+ [cytoplasm] + Phosphate [cytoplasm] + Gly-Cys [cytoplasm] | several | 3.A.1.5.- | kb|g.236171.CDS.521 or (kb|g.236171.CDS.524 or kb|g.236171.CDS.872) or kb|g.236171.CDS.520 | -
Gly-Try ABC transporters | ATP [cytoplasm] + H2O [cytoplasm] + Gly-Tyr [extracellular] → ADP [cytoplasm] + H+ [cytoplasm] + Phosphate [cytoplasm] + Gly-Tyr [cytoplasm] | several | 3.A.1.5.- | kb|g.236171.CDS.521 or (kb|g.236171.CDS.524 or kb|g.236171.CDS.872) or kb|g.236171.CDS.520 | -
Dipeptide transport via ABC system (cgly) | ATP [cytoplasm] + H2O [cytoplasm] + Cys-Gly [extracellular] → ADP [cytoplasm] + H+ [cytoplasm] + Phosphate [cytoplasm] + Cys-Gly [cytoplasm] | several | 3.6.3.23, 3.A.1.5.- | kb|g.236171.CDS.521 or (kb|g.236171.CDS.524 or kb|g.236171.CDS.872) or kb|g.236171.CDS.520 | -
Dipeptide transport via ABC system (ala-glu) | ATP [cytoplasm] + H2O [cytoplasm] + ala-L-glu-L [extracellular] → ADP [cytoplasm] + H+ [cytoplasm] + Phosphate [cytoplasm] + ala-L-glu-L [cytoplasm] | several | 3.A.1.5.- | kb|g.236171.CDS.521 or (kb|g.236171.CDS.524 or kb|g.236171.CDS.872) or kb|g.236171.CDS.520 | -
Dipeptide transport via ABC system (gly-asp) | ATP [cytoplasm] + H2O [cytoplasm] + gly-asp-L [extracellular] → ADP [cytoplasm] + H+ [cytoplasm] + Phosphate [cytoplasm] + gly-asp-L [cytoplasm] | several | 3.6.3.23 | kb|g.236171.CDS.521 or (kb|g.236171.CDS.524 or kb|g.236171.CDS.872) or kb|g.236171.CDS.520 | -
Dipeptide transport via ABC system (ala-his) | ATP [cytoplasm] + H2O [cytoplasm] + Ala-His [extracellular] → ADP [cytoplasm] + H+ [cytoplasm] + Phosphate [cytoplasm] + Ala-His [cytoplasm] | several | 3.6.3.23, 3.A.1.5.- | kb|g.236171.CDS.521 or (kb|g.236171.CDS.524 or kb|g.236171.CDS.872) or kb|g.236171.CDS.520 | -
Gly-Leu ABC transporters | ATP [cytoplasm] + H2O [cytoplasm] + Gly-Leu [extracellular] → ADP [cytoplasm] + H+ [cytoplasm] + Phosphate [cytoplasm] + Gly-Leu [cytoplasm] | several | 3.A.1.5.- | kb|g.236171.CDS.521 or (kb|g.236171.CDS.524 or kb|g.236171.CDS.872) or kb|g.236171.CDS.520 | -
Dipeptide transport via ABC system (ala-asp) | ATP [cytoplasm] + H2O [cytoplasm] + ala-L-asp-L [extracellular] → ADP [cytoplasm] + H+ [cytoplasm] + Phosphate [cytoplasm] + ala-L-asp-L [cytoplasm] | several | 3.6.3.23, 3.A.1.5.- | kb|g.236171.CDS.521 or (kb|g.236171.CDS.524 or kb|g.236171.CDS.872) or kb|g.236171.CDS.520 | -
Dipeptide transport via ABC system (ala-gln) | ATP [cytoplasm] + H2O [cytoplasm] + Ala-Gln [extracellular] → ADP [cytoplasm] + H+ [cytoplasm] + Phosphate [cytoplasm] + Ala-Gln [cytoplasm] | several | 3.6.3.23, 3.A.1.5.- | kb|g.236171.CDS.521 or (kb|g.236171.CDS.524 or kb|g.236171.CDS.872) or kb|g.236171.CDS.520 | -
Dipeptide transport via ABC system (gly-glu) | ATP [cytoplasm] + H2O [cytoplasm] + gly-glu-L [extracellular] → ADP [cytoplasm] + H+ [cytoplasm] + Phosphate [cytoplasm] + gly-glu-L [cytoplasm] | several | - | kb|g.236171.CDS.521 or (kb|g.236171.CDS.524 or kb|g.236171.CDS.872) or kb|g.236171.CDS.520 | -
Dipeptide transport via ABC system (gly-gln) | ATP [cytoplasm] + H2O [cytoplasm] + Gly-Gln [extracellular] → ADP [cytoplasm] + H+ [cytoplasm] + Phosphate [cytoplasm] + Gly-Gln [cytoplasm] | several | 3.6.3.23, 3.A.1.5.- | kb|g.236171.CDS.521 or (kb|g.236171.CDS.524 or kb|g.236171.CDS.872) or kb|g.236171.CDS.520 | -
Dipeptide transport via ABC system (gly-asn) | ATP [cytoplasm] + H2O [cytoplasm] + gly-asn-L [extracellular] → ADP [cytoplasm] + H+ [cytoplasm] + Phosphate [cytoplasm] + gly-asn-L [cytoplasm] | several | 3.A.1.5.- | kb|g.236171.CDS.521 or (kb|g.236171.CDS.524 or kb|g.236171.CDS.872) or kb|g.236171.CDS.520 | -
Dipeptide transport via ABC system (ala-gly) | ATP [cytoplasm] + H2O [cytoplasm] + L-alanylglycine [extracellular] → ADP [cytoplasm] + H+ [cytoplasm] + Phosphate [cytoplasm] + L-alanylglycine [cytoplasm] | several | 3.6.3.23, 3.A.1.5.- | kb|g.236171.CDS.521 or (kb|g.236171.CDS.524 or kb|g.236171.CDS.872) or kb|g.236171.CDS.520 | -
Dipeptide transport via ABC system (gly-met) | ATP [cytoplasm] + H2O [cytoplasm] + Gly-Met [extracellular] → ADP [cytoplasm] + H+ [cytoplasm] + Phosphate [cytoplasm] + Gly-Met [cytoplasm] | several | 3.6.3.23, 3.A.1.5.- | kb|g.236171.CDS.521 or (kb|g.236171.CDS.524 or kb|g.236171.CDS.872) or kb|g.236171.CDS.520 | -
Gly-Phe ABC transporters | ATP [cytoplasm] + H2O [cytoplasm] + Gly-Phe [extracellular] → ADP [cytoplasm] + H+ [cytoplasm] + Phosphate [cytoplasm] + Gly-Phe [cytoplasm] | several | 3.A.1.5.- | kb|g.236171.CDS.521 or (kb|g.236171.CDS.524 or kb|g.236171.CDS.872) or kb|g.236171.CDS.520 | -
Dipeptide transport via ABC system (ala-thr) | ATP [cytoplasm] + H2O [cytoplasm] + ala-L-Thr-L [extracellular] → ADP [cytoplasm] + H+ [cytoplasm] + ala-L-Thr-L [cytoplasm] + Phosphate [cytoplasm] | several | 3.A.1.5.- | kb|g.236171.CDS.521 or (kb|g.236171.CDS.524 or kb|g.236171.CDS.872) or kb|g.236171.CDS.520 | -
Dipeptide transport via ABC system (gly-pro-L) | ATP [cytoplasm] + H2O [cytoplasm] + gly-pro-L [extracellular] → ADP [cytoplasm] + H+ [cytoplasm] + Phosphate [cytoplasm] + gly-pro-L [cytoplasm] | several | 3.A.1.5.- | kb|g.236171.CDS.521 or (kb|g.236171.CDS.524 or kb|g.236171.CDS.872) or kb|g.236171.CDS.520 | -

Subsystem: ABC transporter dipeptide (TC 3.A.1.5.2)